# Arabinogalactan biosynthesis - Mycobacterium - Dactylosporangium vinaceum NRRL B-16293
KEGG pathway dmat00572
Organism: Dactylosporangium vinaceum NRRL B-16293 (Prokaryotes > Bacteria > Actinomycetota > Dactylosporangium)
Derived from the reference map by orthology, which does not show that the pathway is active here.
Class: Metabolism > Glycan biosynthesis and metabolism

Reactions:
  Decaprenol phosphate + UDP-N-acetyl-D-glucosamine => GlcNAc-pyrophosphoryldecaprenol. UDP-N-acetyl-D-glucosamine + Decaprenol phosphate <=> UMP + GlcNAc-pyrophosphoryldecaprenol (R12075, EC 2.7.8.35). Catalysed by UDP-GlcNAc:undecaprenyl-phosphate/decaprenyl-phosphate GlcNAc-1-phosphate transferase: Dmats_17940.

Other genes on the map:
  Dmats_32845: DUF2029 domain-containing protein [K16647; EC 2.4.2.47]
